One subsystem of Staphylococcus_aureus (RamanLab/Metabolic-Modelling-of-the-ISS-Microbiome), a genome-scale metabolic model of Staphylococcus aureus: 8 reactions and 5 genes.
The model file names no subsystems; reactions are grouped by the subsystem or pathway that their identifiers have in BiGG, VMH, KEGG or MetaCyc, so a group may be only a fragment of its pathway.

reaction | equation | compartment | EC | gene rule | PMID
5-methyltetrahydrofolate:NADP+ oxidoreductase | NADP + 5-Methyltetrahydrofolate ⇌ NADPH + H+ + 5-10-Methylenetetrahydrofolate | cytosol | 1.5.1.20 | SAOUHSC_00339 | -
5,10-methylenetetrahydrofolate:NADP+ oxidoreductase | NADP + 5-10-Methylenetetrahydrofolate ⇌ NADPH + 5-10-Methenyltetrahydrofolate | cytosol | 1.5.1.5 | SAOUHSC_01007 | -
5,10-Methenyltetrahydrofolate 5-hydrolase(decyclizing) | H2O + 5-10-Methenyltetrahydrofolate ⇌ H+ + 10-Formyltetrahydrofolate | cytosol | 3.5.4.9 | SAOUHSC_01845 or SAOUHSC_01007 | -
Formate:tetrahydrofolate ligase (ADP-forming) | ATP + Formate + Tetrahydrofolate ⇌ ADP + Phosphate + 10-Formyltetrahydrofolate | cytosol | 6.3.4.3 | SAOUHSC_01845 | -
5-methyltetrahydrofolate:NAD+ oxidoreductase | NAD + 5-Methyltetrahydrofolate ⇌ NADH + H+ + 5-10-Methylenetetrahydrofolate | cytosol | 1.5.1.20 | SAOUHSC_00339 | -
5-Formyltetrahydrofolate cyclo-ligase (ADP-forming) | ATP + 5-Formyltetrahydrofolate → ADP + Phosphate + 5-10-Methenyltetrahydrofolate | cytosol | 6.3.3.2 | SAOUHSC_01650 | -
5,6,7,8-Tetrahydrofolate:NADP+ oxidoreductase | NADP + Tetrahydrofolate ⇌ NADPH + H+ + Dihydrofolate | cytosol | 1.5.1.3 | SAOUHSC_01434 | -
Dihydrofolate:NADP+ oxidoreductase | NADP + Dihydrofolate ⇌ NADPH + H+ + Folate | cytosol | 1.5.1.3 | SAOUHSC_01434 | -

Subsystem: One carbon pool by folate